Cup4G11_base (Unsaif/metabolic_modelling_advancements), a genome-scale metabolic model of an organism or community that the file does not name: subsystems with one or two reactions
The model file names no subsystems; reactions are grouped by the subsystem or pathway that their identifiers have in BiGG, VMH, KEGG or MetaCyc, so a group may be only a fragment of its pathway.

Glycolysis
- ATP + 2 H+ + 2-Dehydro-D-gluconate -> ADP + 6-Phospho-2-dehydro-D-gluconate in the cytosol. Dehydrogluconokinase (EC 2.7.1.13), encoded by WP_043346044.1.
- NADPH + 6-Phospho-2-dehydro-D-gluconate <-> 6-Phospho-D-gluconate + 2 H+ + NADP+ in the cytosol. Phosphogluconate 2 dehydrogenase (EC 1.1.1.43), encoded by WP_043346040.1.

Benzoate degradation
- CoA + 3-Oxoadipyl-CoA -> Acetyl-CoA + Succinyl-CoA in the cytosol. 3-oxoadipyl-CoA thiolase (EC 2.3.1.174), encoded by WP_043354247.1 or WP_043357059.1.

Urea cycle and metabolism of amino groups
- 4-Aminobutanal + H2O + NADP+ -> 4-Aminobutanoate + 2 H+ + NADPH in the cytosol. 4-Aminobutyraldehyde:NAD+ oxidoreductase (EC 1.2.1.3), encoded by WP_043356548.1.

Aminosugars metabolism
- N-Acetyl-D-glucosamine 6-phosphate <-> N-Acetyl-D-glucosamine 1-phosphate in the cytosol. Phosphoacetylglucosamine mutase (EC 5.4.2.3), no gene assigned.

Pyruvate Met
- Acetyl phosphate + H2O -> Acetate + H+ + Phosphate in the cytosol. Acylphosphatase (2) (EC 3.6.1.7), encoded by WP_043349945.1.

Purine synthesis
- Adenosine + GTP -> AMP + GDP + H+ in the cytosol. Adenosine kinase, encoded by WP_043349620.1.
- Adenosine + DGTP -> AMP + DGDP + H+ in the cytosol. Adenosine kinase, encoded by WP_043349620.1.

Coenzymes and prosthetic groups
- 5-amino-1-(5-phospho-D-ribosyl)imidazole + H2O -> 4-Amino-5-hydroxymethyl-2-methylpyrimidine + Glycolaldehyde + 0.5 O2 + Phosphate in the cytosol. 4 amino 5 hydroxymethyl 2 methylpyrimidine synthetase, no gene assigned.

Purine metabolism (De novo)
- 5-amino-1-(5-phospho-D-ribosyl)imidazole + ATP + CO2 + H2O -> 5-amino-1-(5-phospho-D-ribosyl)imidazole-4-carboxylate + ADP + 2 H+ + Phosphate in the cytosol. Phosphoribosylaminoimidazole carboxylase  ATP dependent, encoded by WP_006158083.1 and WP_043343951.1.

Amino Acid Metabolism
- L-Alanine + H2O + NAD+ -> H+ + NADH + Ammonium + Pyruvate in the cytosol. L-alanine dehydrogenase (EC 1.4.1.1), encoded by WP_043346424.1.
- N2-Acetyl-L-ornithine + L-Glutamate <-> N-Acetyl-L-glutamate + Ornithine in the cytosol. Ornithine transacetylase (EC 2.3.1.35), encoded by WP_043349776.1 or WP_043349905.1.

Stickland Reaction
- 2-Oxoglutarate + D-Alanine <-> D-Glutamate + Pyruvate in the cytosol. D-alanine transaminase (EC 2.6.1.21), encoded by WP_043353284.1.

Glycerolipid metabolism
- D-Glyceraldehyde + H+ + NADPH -> Glycerol + NADP+ in the cytosol. Alcohol dehydrogenase  glycerol  NADP (EC 1.1.1.72), encoded by WP_043345268.1 or WP_043352912.1.
- D-Glyceraldehyde + H2O + NAD+ -> (R)-Glycerate + 2 H+ + NADH in the cytosol. D-Glyceraldehyde dehydrogenase (EC 1.2.1.3), encoded by WP_043356548.1 or WP_052494949.1.

Redox Metabolism
- Hydrogen peroxide + Methanol -> Formaldehyde + 2 H2O in the cytosol. Peroxidase (multiple substrates) (EC 1.11.1.7), encoded by WP_043354312.1.
- Formaldehyde + H2O + NAD+ -> Formate + 2 H+ + NADH in the cytosol. Aldehyde dehydrogenase  formaldehyde  NAD (EC 1.2.1.46), encoded by WP_052494949.1.

Glycine, serine and threonine metabolism
- Betaine aldehyde + H2O + NAD+ -> Glycine betaine + 2 H+ + NADH in the cytosol. Betaine-aldehyde dehydrogenase (EC 1.2.1.8), encoded by WP_043347671.1.
- 2-Oxobutanoate + CoA + NAD+ -> CO2 + NADH + Propanoyl-CoA in the cytosol. 2-Oxobutanoate dehydrogenase, cytosolic, encoded by WP_043349666.1 and WP_043356182.1 and WP_043356183.1 and WP_052495135.1.

Alternate Carbon and Nitrogen source, Amines and Polyamines Metabolism
- Betaine aldehyde + H2O + NADP+ -> Glycine betaine + 2 H+ + NADPH in the cytosol. Betaine-aldehyde dehydrogenase (EC 1.2.1.8), encoded by WP_043347671.1.
- H2O + Choline sulfate -> Choline + H+ + Sulfate in the cytosol. CHOLINE-SULFATASE-RXN (EC 3.1.6.6), encoded by WP_043342766.1.

Starch and sucrose metabolism
- H2O + Cellobiose -> 2 D-Glucose in the cytosol. Beta-glucosidase (EC 3.2.1.74), encoded by WP_052495284.1.

Butanoate metabolism
- NAD+ + R R 2 3 Butanediol <-> H+ + NADH + R Acetoin in the cytosol. R R  butanediol dehydrogenase (EC 1.1.1.4), encoded by WP_043351735.1.
- CO2 + H2O <-> H+ + Bicarbonate in the cytosol. HCO3 equilibration reaction (EC 4.2.1.1), encoded by WP_043342942.1 or WP_043345892.1 (can also be spontaneous).

Cellulose Metabolism
- 2 H2O + Cellulose (n=6 repeating units) -> 3 Cellobiose in the cytosol. Celluase, no gene assigned.

Transport, ABC system
- ATP [cytosol] + H2O [cytosol] + Choline sulfate [periplasm] -> ADP [cytosol] + H+ [cytosol] + Phosphate [cytosol] + Choline sulfate [cytosol]. Choline sulfate ABC transporter, encoded by (WP_043344577.1 and WP_043344579.1 and WP_043344582.1) or (WP_043344579.1 and WP_043344580.1 and WP_043344582.1).
- ATP [cytosol] + H2O [cytosol] + Urea [periplasm] -> ADP [cytosol] + H+ [cytosol] + Phosphate [cytosol] + Urea [cytosol]. Urea transport via ABC system (periplasm), encoded by WP_043344769.1 and WP_043344771.1 and WP_043344773.1 and WP_043344774.1 and WP_043356688.1.

cyanophycin metabolism
- 2 H2O + Cyanophycin (multi-Larginyl-poli [L--aspartic acid]) polimer (n+2) -> L-Arginine + L-Aspartate + Cyanophycin (multi-Larginyl-poli [L--aspartic acid]) polimer (n) in the cytosol. Cyanophycinase, no gene assigned.
- L-Arginine + L-Aspartate + 2 ATP + Cyanophycin (multi-Larginyl-poli [L--aspartic acid]) polimer (n) -> 2 ADP + 2 H+ + 2 Phosphate + Cyanophycin (multi-Larginyl-poli [L--aspartic acid]) polimer (n+2) in the cytosol. Cyanophycin sinthetase, encoded by WP_043351361.1.

Pyrimidine metabolism
- CTP + H+ + H2O -> Ammonium + UTP in the cytosol. DCTP deaminase (EC 3.5.4.13), encoded by WP_017230746.1.
- Cytidine + ITP -> CMP + H+ + IDP in the cytosol. ITP:cytidine 5'-phosphotransferase (EC 2.7.1.48), no gene assigned.

Purine metabolism
- ATP + Deoxyguanosine -> ADP + DGMP + H+ in the cytosol. Deoxyguanosine kinase (EC 2.7.1.113, 2.7.1.145, 2.7.1.74), encoded by WP_043349396.1.

Folate biosynthesis
- Dihydroneopterin -> Glycolaldehyde + 2 Amino 4 hydroxy 6 hydroxymethyl 7 8 dihydropteridine in the cytosol. Dihydroneopterin aldolase, no gene assigned.
- 4-Aminobenzoate + 2 Amino 4 hydroxy 6 hydroxymethyl 7 8 dihydropteridine -> Dihydropteroate + H2O in the cytosol. Dihydropteroate synthase, encoded by WP_043352070.1.

Phenylacetyl-CoA pathway
- CoA + 2 H2O + 1,2-Dihydroxy-1,2-dihydrophenylacetyl-CoA -> (3S)-3-Hydroxyadipyl-CoA + Acetyl-CoA + H+ + H2 in the cytosol. 1,2-Dihydroxy-1,2-dihydrophenylacetyl-CoA Hydratase/Isomerase/Ketothiolase complex, encoded by WP_043356823.1 and WP_043357059.1 and WP_052494820.1.

Methane metabolism
- Formate + NAD+ -> CO2 + NADH in the cytosol. Formate dehydrogenase (EC 1.2.1.2), encoded by (WP_043348761.1 and WP_043349883.1) or (WP_043348761.1 and WP_043355735.1) or (WP_043344195.1 and WP_043344198.1 and WP_043344201.1 and WP_043351318.1).

Wood Ljungadhl Pathway
- CO2 + H+ + Ferredoxin (reduced form 4:2) -> Formate + Ferredoxin (oxidized form 4:2) in the cytosol. Formate Dehydrogenase(Ferredoxin dependent), encoded by WP_043355735.1.
- H+ + 5,10-Methylenetetrahydrofolate + 2 NADH + Ferredoxin (oxidized form 4:2) <-> 5-Methyltetrahydrofolate + 2 NAD+ + Ferredoxin (reduced form 4:2) in the cytosol. 5,10-methylenetetrahydrofolate reductase (Ferredoxin) Electron bifurcating, no gene assigned.

Membrane bioenergetics
- FMN + H+ + NADPH -> NADP+ + Flavin mononucleotide reduced in the cytosol. FMN reductase  NADPH dependent, no gene assigned.

Membrane Metabolism
- 5 L Glutamyl L alanine -> L-Alanine + 5-Oxoproline in the cytosol. GGLUCT2, no gene assigned.

Glucan Metabolism
- 3 H2O + Beta-1,3/1,4-glucan (Barley, n=4, Glc beta1->3,4 Glc) -> 4 D-Glucose in the cytosol. Glucan hydrolysis by beta-1,4- and beta-1,3 glucosidase, encoded by WP_052495284.1.
- 5 H2O + Beta-1,3/1,4-glucan (Barley, n=6, Glc beta1->3,4 Glc) -> 6 D-Glucose in the cytosol. Glucan hydrolysis by beta-1,4- and beta-1,3 glucosidase, encoded by WP_052495284.1.

Calvin cycle/Pentose phosphate pathway
- (R)-S-Lactoylglutathione <-> Reduced glutathione + Methylglyoxal in the cytosol. Glyoxalase I; Ni-dependent (EC 4.4.1.5), encoded by WP_006162781.1.

Glutathione metabolism
- 2 Reduced glutathione + Hydrogen peroxide -> Oxidized glutathione + 2 H2O in the cytosol. Glutathione peridoxase (EC 1.11.1.9), encoded by WP_043342687.1 or WP_043349446.1 or WP_043351104.1.
- ATP + 2 H2O + 5-Oxoproline -> ADP + L-Glutamate + H+ + Phosphate in the cytosol. 5-Oxoproline amidohydrolase (ATP-hydrolysing) (ir) (EC 3.5.2.9), encoded by WP_043345944.1 or WP_043353270.1.

Terpenoid backbone biosynthesis
- Hydroxymethylglutaryl CoA -> Acetoacetate + Acetyl-CoA in the cytosol. Hydroxymethylglutaryl-CoA lyase (EC 4.1.3.4), encoded by WP_043342977.1 or WP_043347508.1.

Citrate cycle (TCA cycle)
- Isocitrate + NAD+ <-> 2-Oxoglutarate + CO2 + NADH in the cytosol. Isocitrate dehydrogenase (NAD) (EC 1.1.1.41), encoded by WP_043353286.1.

Channel-type facilitator
- Potassium [cytosol] + H+ [extracellular space] -> H+ [cytosol] + Potassium [extracellular space]. Potassium transport out via proton antiport, encoded by WP_043355508.1 or WP_043355509.1 or WP_043355511.1 or WP_043355513.1 or WP_043355517.1.
- Nitrite [cytosol] -> Nitrite [extracellular space]. Nitrite transport, extracellular, encoded by WP_043347705.1.

Laminarine Metabolism
- H2O + Laminaribiose -> 2 D-Glucose in the cytosol. Laminaribiase, encoded by WP_052495284.1.

Nucleotide Metabolism
- H+ + H2O + 5-Methylcytosine <-> Ammonium + Thymine in the cytosol. 5-Methylcytosine aminohydrolase (EC 3.5.4.1), encoded by WP_082054877.1.

Polyprenyl Metabolism
- 2-C-methyl-D-erythritol 2,4-cyclodiphosphate + H+ -> 1-hydroxy-2-methyl-2-(E)-butenyl 4-diphosphate + H2O in the cytosol. 2C-methyl-D-erythritol 2,4 cyclodiphosphate dehydratase, encoded by WP_043347462.1.

Photosynthesis
- H+ + NADPH + 0.5 O2 -> H2O + NADP+ in the cytosol. Mehler reaction (EC 1.6.3.2), encoded by WP_043348476.1.

1 2 Propanediol Catabolism
- CoA + NAD+ + Propanal <-> H+ + NADH + Propanoyl-CoA in the cytosol. Methylmalonate-semialdehyde dehydrogenase (propanol) (EC 1.2.1.87), encoded by WP_043343228.1.

Inositol Metabolism
- CoA + Malonate semialdehyde + NAD+ -> Acetyl-CoA + CO2 + NADH in the cytosol. Methylmalonate-semialdehyde dehydrogenase (malonic semialdehyde) (EC 1.2.1.27), encoded by WP_043343228.1.

Other
- H+ + Ammonia <-> Ammonium in the cytosol. Ammomnium proton dissociation, spontaneous (no gene).

Biomass and maintenance functions
- ATP + H2O -> ADP + H+ + Phosphate in the cytosol. Nucleoside-triphosphatase (ATP) (EC 3.6.4.9), encoded by WP_043347603.1 or WP_043348197.1 or WP_043349408.1.
- ATP + H2O -> ADP + H+ + Phosphate in the cytosol. ATP maintenance requirement (EC 3.6.1.15, 3.6.1.3, 3.6.1.5), spontaneous (no gene).

ORN transport
- ATP [cytosol] + H2O [cytosol] + Ornithine [extracellular space] -> ADP [cytosol] + H+ [cytosol] + Ornithine [cytosol] + Phosphate [cytosol]. Ornithine transport via ABC system (EC 3.6.3.21), encoded by WP_043355246.1 and WP_043355248.1 and WP_043355249.1 and WP_082055151.1.

Gluconeogenesis
- H+ + Pyruvate + Lipoamide -> CO2 + S-Acetyldihydrolipoamide in the cytosol. Pyruvate dehydrogenase (lipoamide) (EC 1.2.4.1), encoded by WP_043352947.1 or WP_043354259.1.
- CoA + S-Acetyldihydrolipoamide <-> Acetyl-CoA + Dihydrolipoamide in the cytosol. Pyruvate dehydrogenase (dihydrolipoamide) reversible (EC 2.3.1.12), encoded by WP_043345228.1.

Fatty Acid Metabolism
- H2O + Phosphatidyl 1D myo inositol -> 1,2-Diacyl-sn-glycerol (dihexadecanoyl, n-C16:0) + H+ + 1D-myo-Inositol 1-phosphate in the cytosol. PLCD, encoded by WP_043354715.1.

Respiration
- ATP + Diphosphate -> ADP + Inorganic triphosphate in the cytosol. Polyphosphate kinase, encoded by WP_043343097.1 or WP_082055169.1.
- ATP + Phosphate -> ADP + Diphosphate in the cytosol. Polyphosphate kinase, encoded by WP_043343097.1.

Vitamin B6 metabolism
- O2 + Pyridoxine -> Hydrogen peroxide + Pyridoxal in the cytosol. Pyridoxine oxidase (EC 1.4.3.5), encoded by WP_043348454.1.

Pyridoxine Metabolism
- 2 Hydrogen peroxide + Pyridoxamine -> 2 H2O + Ammonium + 0.5 O2 + Pyridoxal in the cytosol. Pyridoxal oxidase (EC 1.4.3.5), encoded by WP_043348454.1.

Pentose and glucuronate interconversions
- H+ [extracellular space] + Ribitol [extracellular space] -> H+ [cytosol] + Ribitol [cytosol]. Ribitol transport in via proton symporter, no gene assigned.
- NAD+ + Ribitol <-> H+ + NADH + D-Ribulose in the cytosol. Ribitol dehydrogenase (EC 1.1.1.56), encoded by WP_043355908.1.

Secondary transporters
- H+ [extracellular space] + D-Sorbitol [extracellular space] -> H+ [cytosol] + D-Sorbitol [cytosol]. D sorbitol transport in via proton symport, encoded by WP_043355429.1.

Alanine, aspartate and glutamate metabolism
- Pyruvate + L-Serine <-> L-Alanine + Hydroxypyruvate in the cytosol. Serine-pyruvate aminotransferase (EC 2.6.1.51), encoded by WP_043355494.1.

Oxidoreduction of electron transfer metabolites
- H+ + NADPH + Succinyl-CoA <-> CoA + NADP+ + Succinic semialdehyde in the cytosol. Succinyl-coA reductase (NADPH) (EC 1.2.1.76), encoded by WP_043352934.1.

SUCC transport
- ATP [cytosol] + H2O [cytosol] + Succinate [extracellular space] -> ADP [cytosol] + H+ [cytosol] + Phosphate [cytosol] + Succinate [cytosol]. Succinate transport via ABC system, encoded by WP_043345015.1.

Cofactor and Prosthetic Group Metabolism
- Hydrogen peroxide + Reduced thioredoxin -> 2 H2O + Oxidized thioredoxin in the cytosol. Hydrogen peroxide reductase (thioredoxin) (EC 1.11.1.16), encoded by WP_043342687.1 or (WP_010814265.1 and WP_043347224.1) or (WP_043347224.1 and WP_043348433.1).

Tryptophan metabolism
- 2-Oxoglutarate + L-Tryptophan <-> L-Glutamate + Indolepyruvate in the cytosol. Tryptophan transaminase (EC 2.6.1.27), encoded by WP_043343225.1 or WP_043343234.1 or WP_043343522.1 or WP_043347001.1 or WP_043348101.1 or WP_043356209.1 or WP_043356309.1 or WP_052495210.1.

UREA CYCLE
- 2 H+ + H2O + Urea -> CO2 + 2 Ammonium in the cytosol. Urease (EC 3.5.1.5), encoded by WP_043344779.1 and WP_043344781.1 and WP_043351444.1.

Cofactor and Prosthetic Group Biosynthesis, Thiamine Metabolism
- 4-Hydroxy-benzyl alcohol + NAD+ <-> 4-Hydroxybenzaldehyde + H+ + NADH in the cytosol. 4 hydroxy benzyl alcohol dehydrogenase, no gene assigned.